L_lactis_fbc_delGLUSx_delGLUSy (behzadk/ParaGEM): Purine and Pyrimidine Biosynthesis
Organism: an organism or community that the file does not name
21 reactions and 22 genes.
The model file names no subsystems; reactions are grouped by the subsystem or pathway that their identifiers have in BiGG, VMH, KEGG or MetaCyc, so a group may be only a fragment of its pathway.

1. Phosphoribosylaminoimidazole carboxylase, EC 6.3.4.18
   5-amino-1-(5-phospho-D-ribosyl)imidazole + ATP + Bicarbonate → 5-phosphoribosyl-5-carboxyaminoimidazole + ADP + H+ + Phosphate  (cytosol)
   Genes: AAK05609_1

2. Phosphoribosylaminoimidazole carboxylase (mutase rxn), EC 5.4.99.18
   5-amino-1-(5-phospho-D-ribosyl)imidazole-4-carboxylate ⇌ 5-phosphoribosyl-5-carboxyaminoimidazole  (cytosol)
   Genes: AAK05610_1

3. Aspartate carbamoyltransferase, EC 2.1.3.2
   L-Aspartate + Carbamoyl phosphate → N-Carbamoyl-L-aspartate + H+ + Phosphate  (cytosol)
   Genes: AAK05700_1

4. Dihydroorotase, EC 3.5.2.3
   (S)-Dihydroorotate + H2O ⇌ N-Carbamoyl-L-aspartate + H+  (cytosol)
   Genes: AAK05167_1

5. CTP synthase (glutamine), EC 6.3.4.2
   ATP + L-Glutamine + H2O + UTP → ADP + CTP + L-Glutamate + 2 H+ + Phosphate  (cytosol)
   Genes: AAK04589_1

6. Dihydoorotic acid dehydrogenase  irreversible, EC 1.3.99.11
   (S)-Dihydroorotate + O2 → Hydrogen peroxide + Orotate  (cytosol)
   Genes: AAK05650_1 or (AAK05444_1 and AAK05445_1)

7. Orotate phosphoribosyltransferase, EC 2.4.2.10
   Orotidine 5'-phosphate + Diphosphate ⇌ Orotate + 5-Phospho-alpha-D-ribose 1-diphosphate  (cytosol)
   Genes: AAK05166_1

8. Glutamine phosphoribosyldiphosphate amidotransferase, EC 2.4.2.14
   L-Glutamine + H2O + 5-Phospho-alpha-D-ribose 1-diphosphate → L-Glutamate + Diphosphate + 5-Phospho-beta-D-ribosylamine  (cytosol)
   Genes: AAK05626_1

9. Phosphoribosylglycinamide synthase, EC 6.3.4.13
   ATP + Glycine + 5-Phospho-beta-D-ribosylamine ⇌ ADP + N1-(5-Phospho-D-ribosyl)glycinamide + H+ + Phosphate  (cytosol)
   Genes: AAK05611_1

10. Phosphoribosylglycinamide formyltransferase, EC 2.1.2.2
   10-Formyltetrahydrofolate + N1-(5-Phospho-D-ribosyl)glycinamide ⇌ N2-Formyl-N1-(5-phospho-D-ribosyl)glycinamide + H+ + 5,6,7,8-Tetrahydrofolate  (cytosol)
   Genes: AAK05621_1

11. Phosphoribosylaminoimidazolecarboxamide formyltransferase, EC 2.1.2.3
   10-Formyltetrahydrofolate + 5-Amino-1-(5-Phospho-D-ribosyl)imidazole-4-carboxamide ⇌ 5-Formamido-1-(5-phospho-D-ribosyl)imidazole-4-carboxamide + 5,6,7,8-Tetrahydrofolate  (cytosol)
   Genes: AAK05616_1

12. Orotidine-5'-phosphate decarboxylase, EC 4.1.1.23
   H+ + Orotidine 5'-phosphate → CO2 + UMP  (cytosol)
   Genes: AAK05443_1

13. Phosphoribosylaminoimidazolesuccinocarboxamide synthase, EC 6.3.2.6
   5-amino-1-(5-phospho-D-ribosyl)imidazole-4-carboxylate + L-Aspartate + ATP → (S)-2-[5-Amino-1-(5-phospho-D-ribosyl)imidazole-4-carboxamido]succinate + ADP + H+ + Phosphate  (cytosol)
   Genes: AAK05631_1

14. Adenylosuccinate lyase, EC 4.3.2.2
   (S)-2-[5-Amino-1-(5-phospho-D-ribosyl)imidazole-4-carboxamido]succinate ⇌ 5-Amino-1-(5-Phospho-D-ribosyl)imidazole-4-carboxamide + Fumarate  (cytosol)
   Genes: AAK05739_1

15. Adenylsuccinate lyase, EC 4.3.2.2
   N6-(1,2-Dicarboxyethyl)-AMP ⇌ AMP + Fumarate  (cytosol)
   Genes: AAK05739_1

16. Fumarate dependent DHORD, EC 1.3.98.1
   (S)-Dihydroorotate + Fumarate → Orotate + Succinate  (cytosol)
   Genes: AAK05650_1

17. Adenylosuccinate synthase, EC 6.3.4.4
   L-Aspartate + GTP + IMP → N6-(1,2-Dicarboxyethyl)-AMP + GDP + 2 H+ + Phosphate  (cytosol)
   Genes: AAK06050_1

18. Guanylate kinase  GMPdATP, EC 2.7.4.8
   DATP + GMP ⇌ DADP + GDP  (cytosol)
   Genes: AAK05997_1

19. GMP reductase, EC 1.7.1.7
   GMP + 2 H+ + NADPH → IMP + NADP+ + Ammonium  (cytosol)
   Genes: AAK05243_1

20. IMP dehydrogenase, EC 1.1.1.205
   H2O + IMP + NAD+ → H+ + NADH + Xanthosine 5'-phosphate  (cytosol)
   Genes: AAK04318_1

21. GMP synthase, EC 6.3.5.2
   ATP + L-Glutamine + H2O + Xanthosine 5'-phosphate → AMP + L-Glutamate + GMP + 2 H+ + Diphosphate  (cytosol)
   Genes: AAK04935_1 or AAK05584_1

Genes: AAK05739_1, AAK06050_1, AAK05616_1, AAK05609_1, AAK05610_1, AAK05700_1, AAK04589_1, AAK05650_1, AAK05444_1, AAK05445_1, AAK05167_1, AAK05621_1, AAK05997_1, AAK05626_1, AAK05243_1, AAK04935_1, AAK05584_1, AAK04318_1, AAK05443_1, AAK05166_1, AAK05611_1, AAK05631_1